metaCycRxns (SysBioChalmers/RAVEN): L-methionine biosynthesis II (plants)
Organism: an organism or community that the file does not name
6 reactions.

1. ATP:L-homoserine O-phosphotransferase, EC 2.7.1.39
   ATP + L-Homoserine -> ADP + O-Phospho-L-homoserine + H+

2. CYSPH-RXN, EC 2.5.1.48
   L-Cysteine + O-Phospho-L-homoserine -> (2R)-2-azaniumyl-4-{[(2R)-2-azaniumyl-2-carboxylatoethyl]sulfanyl}butanoate + Phosphate

3. RXN-15131
   (2R)-2-azaniumyl-4-{[(2R)-2-azaniumyl-2-carboxylatoethyl]sulfanyl}butanoate -> Dehydroalanine + Homocysteine

4. RXN-15124
   Dehydroalanine -> 2-iminiopropanoate

5. RXN-15127, EC 3.5.99.10
   2-iminiopropanoate + H2O -> NH3 + Pyruvate

6. 5-methyltetrahydropteroyltri-L-glutamate:L-homocysteine S-methyltransferase, EC 2.1.1.14
   5-Methyltetrahydropteroyltri-L-glutamate + Homocysteine <-> H4PteGlu3 + L-Methionine